Path2Models BMID000000140320: genome-scale metabolic model of Listeria monocytogenes serotype 1/2a (strain 08-5578)
Generated automatically from KEGG and MetaCyc with the SuBliMinaL Toolbox for the Path2Models project (PMID 24180668). The file also holds 1258 placeholder transport steps without genes, one for each metabolite, which are not listed.

The model has 1273 reactions, 2455 metabolites and 975 genes. Metabolites by compartment: intracellular 1211, extracellular 1211, biomass 33.
The model assigns no subsystems; reactions are grouped by the KEGG pathway of their KEGG reaction, so a group may be only a fragment of its pathway. Arrows are two-way because the pipeline did not curate directions.

Subsystems (reactions, genes):
- Reactions with no subsystem: 343, 171
- Purine metabolism: 91, 90
- Pyrimidine metabolism: 71, 63
- Porphyrin and chlorophyll metabolism: 48, 48
- Glycolysis / Gluconeogenesis: 43, 70
- Fatty acid biosynthesis: 43, 14
- Pyruvate metabolism: 38, 56
- Arginine and proline metabolism: 34, 47
- Cysteine and methionine metabolism: 32, 38
- Amino sugar and nucleotide sugar metabolism: 29, 46
- Phenylalanine, tyrosine and tryptophan biosynthesis: 29, 40
- Alanine, aspartate and glutamate metabolism: 27, 39
- One carbon pool by folate: 27, 20
- Aminoacyl-tRNA biosynthesis: 26, 48
- Methane metabolism: 24, 54
- Carbon fixation pathways in prokaryotes: 24, 45
- Valine, leucine and isoleucine biosynthesis: 24, 19
- Pentose phosphate pathway: 23, 55
- Glycine, serine and threonine metabolism: 23, 47
- Terpenoid backbone biosynthesis: 23, 30
- Fructose and mannose metabolism: 22, 61
- Glycerophospholipid metabolism: 22, 20
- Citrate cycle (TCA cycle): 21, 28
- Folate biosynthesis: 21, 15
- Nicotinate and nicotinamide metabolism: 21, 21
- Carbon fixation in photosynthetic organisms: 20, 47
- Starch and sucrose metabolism: 20, 24
- Valine, leucine and isoleucine degradation: 20, 14
- Propanoate metabolism: 19, 24
- Pantothenate and CoA biosynthesis: 19, 30
- Lysine biosynthesis: 18, 29
- Butanoate metabolism: 16, 27
- Glyoxylate and dicarboxylate metabolism: 15, 21
- Vitamin B6 metabolism: 15, 8
- Ubiquinone and other terpenoid-quinone biosynthesis: 14, 14
- Peptidoglycan biosynthesis: 14, 20
- Galactose metabolism: 12, 21
- Thiamine metabolism: 12, 14
- Inositol phosphate metabolism: 11, 11
- Nitrogen metabolism: 11, 13
- Histidine metabolism: 11, 23
- Biotin metabolism: 10, 7
- Tyrosine metabolism: 9, 7
- Glycerolipid metabolism: 9, 15
- Selenocompound metabolism: 9, 10
- Cyanoamino acid metabolism: 8, 9
- Phenylalanine metabolism: 8, 9
- Glutathione metabolism: 7, 11
- Streptomycin biosynthesis: 7, 7
- Pentose and glucuronate interconversions: 6, 11
- Taurine and hypotaurine metabolism: 6, 14
- D-Glutamine and D-glutamate metabolism: 6, 15
- Biosynthesis of unsaturated fatty acids: 5, 7
- Benzoate degradation: 5, 5
- Tryptophan metabolism: 5, 5
- C5-Branched dibasic acid metabolism: 5, 9
- Aminobenzoate degradation: 5, 5
- Riboflavin metabolism: 5, 2
- Fatty acid degradation: 4, 3
- beta-Alanine metabolism: 4, 8
- D-Alanine metabolism: 4, 9
- Polyketide sugar unit biosynthesis: 4, 4
- Carotenoid biosynthesis: 4, 1
- Lysine degradation: 3, 2
- Sulfur metabolism: 3, 3
- Glucosinolate biosynthesis: 3, 2
- Styrene degradation: 3, 4
- Xylene degradation: 3, 4
- D-Arginine and D-ornithine metabolism: 3, 1
- Butirosin and neomycin biosynthesis: 3, 2
- Polycyclic aromatic hydrocarbon degradation: 3, 1
- Synthesis and degradation of ketone bodies: 2, 2
- Novobiocin biosynthesis: 2, 4
- Isoquinoline alkaloid biosynthesis: 2, 2
- Tropane, piperidine and pyridine alkaloid biosynthesis: 2, 4
- Dioxin degradation: 2, 3
- Phosphonate and phosphinate metabolism: 2, 2
- Arachidonic acid metabolism: 2, 1
- Chloroalkane and chloroalkene degradation: 2, 1
- Naphthalene degradation: 2, 1
- Lipoic acid metabolism: 2, 2
- Primary bile acid biosynthesis: 2, 2
- Ether lipid metabolism: 2, 1
- Phenylpropanoid biosynthesis: 2, 3
- Fatty acid elongation: 1, 1
- Biosynthesis of siderophore group nonribosomal peptides: 1, 2
- Benzoxazinoid biosynthesis: 1, 3
- Biosynthesis of vancomycin group antibiotics: 1, 1
- Tetracycline biosynthesis: 1, 4
- Aflatoxin biosynthesis: 1, 4
- Ascorbate and aldarate metabolism: 1, 6
- Biosynthesis of type II polyketide products: 1, 1
- Zeatin biosynthesis: 1, 1
- N-Glycan biosynthesis: 1, 1
- Biosynthesis of ansamycins: 1, 5
- Ethylbenzene degradation: 1, 1

Biomass reaction BIOMASS_REACTION: glycine + L-tyrosine zwitterion + L-aspartate(1-) + L-lysinium(1+) + L-threonine zwitterion + L-isoleucine zwitterion + L-leucine zwitterion + L-valine zwitterion + L-argininium(1+) + L-asparagine zwitterion + glutamate(1-) + L-glutamine zwitterion + L-proline + L-histidine zwitterion + L-alanine zwitterion + L-serine + L-cysteine zwitterion + L-methionine zwitterion + L-phenylalanine + L-tryptophan zwitterion + AMP + GMP(3-) + CMP + UMP(2-) + dAMP + dGMP(2-) + dCMP(2-) + dTMP + glycogen + ATP => ADP + phosphate + biomass